Transport, Endoplasmic Reticular in Mus musculus
Subsystem of Mus musculus (cnapy-org/metabolic-pathway-maps), a genome-scale metabolic model of Mus musculus. It holds 102 reactions and 5 genes.

1. 11-deoxycortisol intracellular transport (11DOCRTSLtr)
   11docrtsl c [cytosol] <=> 11docrtsl c [endoplasmic reticulum]

2. 11-deoxycorticosterone intracellular transport (11DOCRTSTRNtr)
   11docrtstrn c [cytosol] <=> 11docrtstrn c [endoplasmic reticulum]

3. 4-methylpentanal transport (ER) (4MPTNLtr)
   4mptnl c [cytosol] <=> 4mptnl c [endoplasmic reticulum]

4. Glucuronidated compound transport (5ADTSTSTERONEGLCtr)
   5adtststeroneglc c [cytosol] <=> 5adtststeroneglc c [endoplasmic reticulum]

5. 5 alpha dihydrotesterone intracellular transport (5ADTSTSTERONEtr)
   5adtststerone c [endoplasmic reticulum] <=> 5adtststerone c [cytosol]

6. Hydroxylated testosterone transport (6HTSTSTERONEtr)
   6htststerone c [cytosol] <=> 6htststerone c [endoplasmic reticulum]

7. Cholesterol precursor intracellular transport (7DHCHSTEROLtr)
   7dhchsterol c [endoplasmic reticulum] <=> 7dhchsterol c [cytosol]

8. Acetaldehyde reversible transport (ER) (ACALDtr)
   Acetaldehyde [endoplasmic reticulum] <=> Acetaldehyde [cytosol]

9. Acetyl-coa transport (ACCOAtr)
   Acetyl-CoA [cytosol] <=> Acetyl-CoA [endoplasmic reticulum]
   Genes: Slc33a1

10. Glucuronidated compound transport (AHANDROSTANGLCtr)
   Ahandrostanglc c [cytosol] <=> Ahandrostanglc c [endoplasmic reticulum]

11. S-Adenosyl-L-homocysteine intracellular diffusion (AHCYStr)
   S-Adenosyl-L-homocysteine [cytosol] <=> S-Adenosyl-L-homocysteine [endoplasmic reticulum]

12. S-Adenosyl-L-methionine intracellular diffusion (AMETr)
   S-Adenosyl-L-methionine [cytosol] <=> S-Adenosyl-L-methionine [endoplasmic reticulum]

13. AMP transporter, endoplasmic reticulum (AMPtr)
   AMP [cytosol] <=> AMP [endoplasmic reticulum]

14. Glucuronidated compound transport (ER) (ANDRSTRNGLCtr)
   Andrstrnglc c [cytosol] <=> Andrstrnglc c [endoplasmic reticulum]

15. Androsterone intracellular transport (ANDRSTRNtr)
   Andrstrn c [endoplasmic reticulum] <=> Andrstrn c [cytosol]

16. Intracellular transport (ARACHDtr)
   Arachd c [cytosol] <=> Arachd c [endoplasmic reticulum]

17. ADP/ATP transporter, endoplasmic reticulum (ATP1ter), EC 2.7.4.6
   ADP [endoplasmic reticulum] + ATP [cytosol] <=> ADP [cytosol] + ATP [endoplasmic reticulum]

18. AMP/ATP transporter, endoplasmic reticulum (ATP2ter)
   AMP [endoplasmic reticulum] + ATP [cytosol] <=> AMP [cytosol] + ATP [endoplasmic reticulum]

19. Asn  X  Ser FSLASH Thrtr (Asn_X_Ser_Thrtr)
   Asn X Ser FSLASH Thr l [endoplasmic reticulum] <=> Asn X Ser FSLASH Thr l [lysosome]

20. Glucuronidated compound transport (BILDGLCURtr)
   Bildglcur c [cytosol] <=> Bildglcur c [endoplasmic reticulum]

21. Glucuronidated compound transport (BILGLCURtr)
   Bilglcur c [cytosol] <=> Bilglcur c [endoplasmic reticulum]

22. Lipid, flip-flop intracellular transport (BILIRUBtr)
   Bilirubin [cytosol] <=> Bilirubin [endoplasmic reticulum]

23. Benzene transporter, endoplasmic reticulum (BZtr)
   Benzoate [cytosol] <=> Benzoate [endoplasmic reticulum]

24. Carbamoyl phosphate transport, endoplasmic reticulum (CBPter)
   Carbamoyl phosphate [cytosol] + Phosphate [cytosol] + Diphosphate [cytosol] <=> Carbamoyl phosphate [endoplasmic reticulum] + Phosphate [endoplasmic reticulum] + Diphosphate [endoplasmic reticulum]

25. Ceramide transport protein (CERT1rt)
   Crm hs c [cytosol] <=> Crm hs c [endoplasmic reticulum]
   Genes: Cert1

26. Ceramide transport protein (CERT2rt)
   Gluside hs c [cytosol] <=> Gluside hs c [endoplasmic reticulum]
   Genes: Cert1

27. Choline intracellular transport (CHOLtr)
   Choline [endoplasmic reticulum] <=> Choline [cytosol]

28. CO2 endoplasmic reticular transport via diffusion (CO2ter)
   CO2 [cytosol] <=> CO2 [endoplasmic reticulum]

29. COA transporter, endoplasmic reticulum (COAtr)
   CoA [cytosol] <=> CoA [endoplasmic reticulum]

30. Cortisol intracellular transport (CRTSLtr)
   Crtsl c [cytosol] <=> Crtsl c [endoplasmic reticulum]

31. Corticosterone intracellular transport (CRTSTRNtr)
   Crtstrn c [cytosol] <=> Crtstrn c [endoplasmic reticulum]

32. DAG HSter (DAG_HSter)
   Dag hs c [endoplasmic reticulum] => Dag hs c [cytosol]

33. Dehydroepiandrosterone transport (DHEAtr)
   Dhea c [endoplasmic reticulum] <=> Dhea c [cytosol]

34. Xenobiotic transport (EBASTINEOHtr)
   Ebastineoh c [endoplasmic reticulum] <=> Ebastineoh c [cytosol]

35. Xenobiotic transport (EBASTINEtr)
   Ebastine c [endoplasmic reticulum] <=> Ebastine c [cytosol]

36. Glucuronidated compound transport (ESTRADIOLGLCtr)
   Estradiolglc c [cytosol] <=> Estradiolglc c [endoplasmic reticulum]

37. Estradiol intracellular transport (ESTRADIOLtr)
   Estradiol c [endoplasmic reticulum] <=> Estradiol c [cytosol]

38. Glucuronidated compound transport (ESTRIOLGLCtr)
   Estriolglc c [cytosol] <=> Estriolglc c [endoplasmic reticulum]

39. Estriol intracellular transport (ESTRIOLtr)
   Estriol c [endoplasmic reticulum] <=> Estriol c [cytosol]

40. Glucuronidated compound transport (ESTRONEGLCtr)
   Estroneglc c [cytosol] <=> Estroneglc c [endoplasmic reticulum]

41. Estrone intracellular transport (ESTRONEtr)
   Estrone c [endoplasmic reticulum] <=> Estrone c [cytosol]

42. FADH2 transporter, endoplasmic reticulum (FADH2tru)
   FADH2 [cytosol] => FADH2 [endoplasmic reticulum]

43. FAD transporter, endoplasmic reticulum (FADtru)
   FAD [endoplasmic reticulum] => FAD [cytosol]

44. FOR transporter, endoplasmic reticulum (FORtr)
   Formate [cytosol] <=> Formate [endoplasmic reticulum]

45. Glucose 6 phosphate endoplasmic reticular transport via diffusion (G6Pter)
   D-Glucose 6-phosphate [cytosol] <=> D-Glucose 6-phosphate [endoplasmic reticulum]
   Genes: Slc37a4

46. Glucosaminyl-acylphosphatidylinositol ER flippase (GACPAILter)
   Gacpail hs c [cytosol] => Gacpail hs c [endoplasmic reticulum]

47. D-glucurono-6,3-lactone transport, endoplasmic reticulum (GLACter)
   Glac c [cytosol] <=> Glac c [endoplasmic reticulum]

48. Glucuronate endoplasmic reticular transport (GLCURter)
   D-Glucuronate [cytosol] => D-Glucuronate [endoplasmic reticulum]

49. Glucose transport, endoplasmic reticulum (GLCter)
   D-Glucose [cytosol] <=> D-Glucose [endoplasmic reticulum]

50. Intracellular transport (GLUtr)
   L-Glutamate [cytosol] <=> L-Glutamate [endoplasmic reticulum]

51. Glutathione transport via diffusion (GTHRDtr)
   Reduced glutathione [cytosol] <=> Reduced glutathione [endoplasmic reticulum]

52. Gulonolactone endoplasmic reticular transport (GULLACter)
   Gullac c [cytosol] => Gullac c [endoplasmic reticulum]

53. L-gulonate endoplasmic reticular export (GULNter)
   L-gulonate [endoplasmic reticulum] => L-gulonate [cytosol]

54. H2O endoplasmic reticulum transport (H2Oter)
   H2O [cytosol] <=> H2O [endoplasmic reticulum]

55. Palmitate ER export (HDCAter)
   Hexadecanoate (n-C16:0) [endoplasmic reticulum] => Hexadecanoate (n-C16:0) [cytosol]

56. Hydroxylated estrogen derivative transport (HESTRATRIOLtr)
   Hestratriol c [cytosol] <=> Hestratriol c [endoplasmic reticulum]

57. H transporter, endoplasmic reticulum (Htr)
   H+ [cytosol] <=> H+ [endoplasmic reticulum]

58. Isopentenyl diphosphate transport (ER) (IPDPtr)
   Isopentenyl diphosphate [endoplasmic reticulum] <=> Isopentenyl diphosphate [cytosol]

59. Leukotriene intracellular transport (LEUKTRA4tr)
   LeuktrA4 c [cytosol] <=> LeuktrA4 c [endoplasmic reticulum]

60. Leukotriene intracellular transport (LEUKTRB4tr)
   LeuktrB4 c [cytosol] <=> LeuktrB4 c [endoplasmic reticulum]

61. Leukotriene intracellular transport (LEUKTRD4tr)
   LeuktrD4 c [cytosol] <=> LeuktrD4 c [endoplasmic reticulum]

62. Mannose efflux from endoplasmic reticulum (MANter)
   D-Mannose [endoplasmic reticulum] => D-Mannose [cytosol]

63. Methanol transporter, endoplasmic reticulum (MEOHtr)
   Methanol [cytosol] <=> Methanol [endoplasmic reticulum]

64. NADH transporter, endoplasmic reticulum (NADHtru)
   NADH [cytosol] => NADH [endoplasmic reticulum]

65. NADPH transporter, endoplasmic reticulum (NADPHtru)
   NADPH [cytosol] => NADPH [endoplasmic reticulum]

66. NADP transporter, endoplasmic reticulum (NADPtru)
   NADP+ [endoplasmic reticulum] => NADP+ [cytosol]

67. NAD transporter, endoplasmic reticulum (NADtru)
   NAD+ [endoplasmic reticulum] => NAD+ [cytosol]

68. O2  transport  endoplasmic reticulum (O2ter)
   O2 [cytosol] <=> O2 [endoplasmic reticulum]

69. PA HSter (PA_HSter)
   Pa hs c [cytosol] <=> Pa hs c [endoplasmic reticulum]

70. PCHOL HSter (PCHOL_HSter)
   Pchol hs c [cytosol] <=> Pchol hs c [endoplasmic reticulum]

71. PE HSter (PE_HSter)
   Pe hs c [cytosol] <=> Pe hs c [endoplasmic reticulum]

72. Phosphate transport, endoplasmic reticulum (PIter)
   Phosphate [endoplasmic reticulum] <=> Phosphate [cytosol]
   Genes: 2544

73. Diphosphate transporter, endoplasmic reticulum (PPItr)
   Diphosphate [cytosol] <=> Diphosphate [endoplasmic reticulum]

74. Pregnenolone intracellular transport (PRGNLONEtr)
   Prgnlone c [cytosol] <=> Prgnlone c [endoplasmic reticulum]

75. Prostaglandin I2 transport (ER) (PROSTGI2tr)
   Prostgi2 c [cytosol] <=> Prostgi2 c [endoplasmic reticulum]

76. PS HSter (PS_HSter)
   Ps hs c [cytosol] <=> Ps hs c [endoplasmic reticulum]

77. Retinoyl glucuronide efflux (13-cis) from ER (RETNGLCt2r)
   13 cis retnglc c [endoplasmic reticulum] => 13 cis retnglc c [cytosol]

78. Retinoyl glucuronide efflux (13-cis) (RETNGLCt2)
   13 cis retnglc c [cytosol] => 13 cis retnglc c [extracellular space]

79. Retinoyl glucuronide efflux from ER (RETNGLCtr)
   Retnglc c [endoplasmic reticulum] => Retnglc c [cytosol]

80. Retinoic acid transport in ER (RETNtr)
   Retn c [cytosol] => Retn c [endoplasmic reticulum]

81. Retinoic acid transport in ER (13-cis) (RETNtr2)
   13 cis retn c [cytosol] => 13 cis retn c [endoplasmic reticulum]

82. Sphinganine 1 phosphate endoplasmic reticular transport (SPH1Pter)
   Sphinganine 1 phosphate C18H39NO5P [cytosol] <=> Sphinganine 1 phosphate C18H39NO5P [endoplasmic reticulum]

83. Sphinganine intracellular transport (SPHGNtr)
   Sphinganine C18H40NO2 [endoplasmic reticulum] <=> Sphinganine C18H40NO2 [cytosol]

84. Sphingosine intracellular transport (SPHINGStr)
   Sphings c [cytosol] <=> Sphings c [endoplasmic reticulum]

85. Sphingosine-1-phosphate transport (SPHS1Ptr)
   Sphs1p c [cytosol] <=> Sphs1p c [endoplasmic reticulum]

86. Trimethyl-L-lysine transport (ER to cytosol) (TMLYSter)
   Tmlys c [endoplasmic reticulum] => Tmlys c [cytosol]

87. Glucuronidated compound transport (TSTSTERONEGLCtr)
   Tststeroneglc c [cytosol] <=> Tststeroneglc c [endoplasmic reticulum]

88. Testosterone intracellular transport (TSTSTERONEtr)
   Tststerone c [endoplasmic reticulum] <=> Tststerone c [cytosol]

89. Thromboxane A2 intracellular transport (TXA2tr)
   Txa2 c [cytosol] <=> Txa2 c [endoplasmic reticulum]

90. Lipid, flip-flop intracellular transport (XOL7AH2tr)
   Xol7ah2 c [cytosol] <=> Xol7ah2 c [endoplasmic reticulum]

91. Lipid, flip-flop intracellular transport (XOL7AONEtr)
   Xol7aone c [cytosol] <=> Xol7aone c [endoplasmic reticulum]

92. Lipid, flip-flop intracellular transport (XOLDIOLONEt)
   Xoldiolone c [cytosol] <=> Xoldiolone c [endoplasmic reticulum]

93. Lipid, flip-flop intracellular transport (XOLDIOLONEtm)
   Xoldiolone c [mitochondria] <=> Xoldiolone c [endoplasmic reticulum]

94. 24 trihydroxy cholesterol transport (XOLTRI24tc)
   Xoltri24 c [endoplasmic reticulum] <=> Xoltri24 c [cytosol]

95. 25 trihydroxy cholesterol transport (XOLTRI25tc)
   Xoltri25 c [endoplasmic reticulum] <=> Xoltri25 c [cytosol]

96. 27 trihydroxy cholesterol transport (XOLTRI27tc)
   Xoltri27 c [endoplasmic reticulum] <=> Xoltri27 c [cytosol]

97. Lipid, flip-flop intracellular transport (XOLTRIOLtr)
   Xoltriol c [cytosol] <=> Xoltriol c [endoplasmic reticulum]

98. UDPGlcA endoplasmic reticulum transport via UMP antiport (UDPGLCAter)
   UDP-D-glucuronate [endoplasmic reticulum] + UMP [cytosol] <=> UDP-D-glucuronate [cytosol] + UMP [endoplasmic reticulum]
   Genes: Slc35d1

99. UDP-Glc endoplasmic reticulum transport via CMP antiport (UDPGLCter)
   UDPglucose [cytosol] + UMP [endoplasmic reticulum] <=> UDPglucose [endoplasmic reticulum] + UMP [cytosol]

100. UDP-Xyl endoplasmic reticular transport via CMP antiport (UDPXYLter)
   UDP-D-xylose [cytosol] + UMP [endoplasmic reticulum] <=> UDP-D-xylose [endoplasmic reticulum] + UMP [cytosol]

101. UDP-GalNAc endoplasmic reticulum transport via CMP antiport (UGALNACter)
   UDP-N-acetyl-D-galactosamine [cytosol] + UMP [endoplasmic reticulum] <=> UDP-N-acetyl-D-galactosamine [endoplasmic reticulum] + UMP [cytosol]
   Genes: Slc35d1

102. UMP transport (ER) (UMPtr)
   UMP [cytosol] <=> UMP [endoplasmic reticulum]

Genes: Slc33a1, Cert1, Slc37a4, 2544, Slc35d1